ecYeastGEM_LpH (SysBioChalmers/workshops): Arginine and proline metabolism
Organism: Saccharomyces cerevisiae S288C
41 reactions and 18 genes.

1. adenosylmethionine decarboxylase (No1) (r_0145No1)
   H+ + S-adenosyl-L-methionine + 0.0001634 prot_P21182 => CO2 + S-adenosylmethioninamine  (cytoplasm)
   Genes: SPE2

2. spermidine synthase (No1) (r_1001No1)
   putrescine + S-adenosylmethioninamine + 0.0001462 prot_Q12074 => 5'-S-methyl-5'-thioadenosine + H+ + spermidine  (cytoplasm)
   Genes: SPE3

3. spermine synthase (No1) (r_1002No1)
   S-adenosylmethioninamine + spermidine + 8.6806e-06 prot_Q12455 => 5'-S-methyl-5'-thioadenosine + H+ + spermine  (cytoplasm)
   Genes: SPE4

4. poylamine oxidase (No1) (r_0937No1)
   H2O + oxygen + spermine + 7.1225e-06 prot_P50264 => 3-aminopropanal + hydrogen peroxide + spermidine  (cytoplasm)
   Genes: FMS1

5. aldehyde dehydrogenase (acetylaldehyde, NAD) (No1) (r_0174No1)
   acetaldehyde [mitochondrion] + H2O [mitochondrion] + NAD [mitochondrion] + 7.7375e-06 prot_P46367 [cytoplasm] => acetate [mitochondrion] + 2 H+ [mitochondrion] + NADH [mitochondrion]
   Genes: ALD4

6. aldehyde dehydrogenase (acetylaldehyde, NADP) (arm) (arm_r_0175)
   acetaldehyde + H2O + NADP(+) => pmet_r_0175  (mitochondrion)
   Genes: ALD5 or ALD4

7. aldehyde dehydrogenase (acetylaldehyde, NADP) (No1) (r_0175No1)
   pmet_r_0175 [mitochondrion] + 7.7375e-06 prot_P40047 [cytoplasm] => acetate [mitochondrion] + 2 H+ [mitochondrion] + NADPH [mitochondrion]
   Genes: ALD5

8. aldehyde dehydrogenase (acetylaldehyde, NADP) (No2) (r_0175No2)
   7.7375e-06 prot_P46367 [cytoplasm] + pmet_r_0175 [mitochondrion] => acetate [mitochondrion] + 2 H+ [mitochondrion] + NADPH [mitochondrion]
   Genes: ALD4

9. aldehyde dehydrogenase (indole-3-acetaldehyde, NAD) (No1) (r_0176No1)
   H2O [mitochondrion] + indol-3-ylacetaldehyde [mitochondrion] + NAD [mitochondrion] + 3.9085e-06 prot_P46367 [cytoplasm] => 2 H+ [mitochondrion] + indole-3-acetate [mitochondrion] + NADH [mitochondrion]
   Genes: ALD4

10. aldehyde dehydrogenase (indole-3-acetaldehyde, NADP) (arm) (arm_r_0178)
   H2O + indol-3-ylacetaldehyde + NADP(+) => pmet_r_0178  (mitochondrion)
   Genes: ALD5 or ALD4

11. aldehyde dehydrogenase (indole-3-acetaldehyde, NADP) (No1) (r_0178No1)
   3.9085e-06 prot_P40047 [cytoplasm] + pmet_r_0178 [mitochondrion] => 2 H+ [mitochondrion] + indole-3-acetate [mitochondrion] + NADPH [mitochondrion]
   Genes: ALD5

12. aldehyde dehydrogenase (indole-3-acetaldehyde, NADP) (No2) (r_0178No2)
   3.9085e-06 prot_P46367 [cytoplasm] + pmet_r_0178 [mitochondrion] => 2 H+ [mitochondrion] + indole-3-acetate [mitochondrion] + NADPH [mitochondrion]
   Genes: ALD4

13. Aminobutyraldehyde dehydrogenase (No1) (r_0201No1)
   4-aminobutanal [mitochondrion] + H2O [mitochondrion] + NAD [mitochondrion] + 3.9085e-06 prot_P46367 [cytoplasm] => gamma-aminobutyrate [mitochondrion] + 2 H+ [mitochondrion] + NADH [mitochondrion]
   Genes: ALD4

14. arginase (No1) (r_0206No1)
   H2O + L-arginine + 0.0010288 prot_P00812 => ornithine + urea  (cytoplasm)
   Genes: CAR1

15. ornithine decarboxylase (No1) (r_0817No1)
   H+ + ornithine + 6.6138e-05 prot_P08432 => CO2 + putrescine  (cytoplasm)
   Genes: SPE1

16. ornithine transaminase (No1) (r_0819No1)
   2-oxoglutarate + ornithine + 2.8534e-06 prot_P07991 => L-glutamate + L-glutamic 5-semialdehyde  (cytoplasm)
   Genes: CAR2

17. glutamate 5-kinase (No1) (r_0468No1)
   ATP + L-glutamate + 2.4123e-05 prot_P32264 => ADP + L-gamma-glutamyl phosphate  (cytoplasm)
   Genes: PRO1

18. glutamate-5-semialdehyde dehydrogenase (No1) (r_0473No1)
   H+ + L-gamma-glutamyl phosphate + NADPH + 3.1271e-06 prot_P54885 => L-glutamic 5-semialdehyde + NADP(+) + phosphate  (cytoplasm)
   Genes: PRO2

19. aldehyde dehydrogenase (acetaldehyde, NADP) (No1) (r_0173No1)
   acetaldehyde + H2O + NADP(+) + 1.2626e-05 prot_P54115 => acetate + 2 H+ + NADPH  (cytoplasm)
   Genes: ALD6

20. aldehyde dehydrogenase (indole-3-acetaldehyde, NADP) (No1) (r_0177No1)
   H2O + indol-3-ylacetaldehyde + NADP(+) + 1.2626e-05 prot_P54115 => 2 H+ + indole-3-acetate + NADPH  (cytoplasm)
   Genes: ALD6

21. aspartate transaminase (reversible) (No1) (r_0216_REVNo1)
   L-glutamate + oxaloacetate + 4.8393e-07 prot_P23542 => 2-oxoglutarate + L-aspartate  (cytoplasm)
   Genes: AAT2

22. aspartate transaminase (No1) (r_0216No1)
   2-oxoglutarate + L-aspartate + 8.6266e-07 prot_P23542 => L-glutamate + oxaloacetate  (cytoplasm)
   Genes: AAT2

23. L-erythro-4-hydroxyglutamate:2-oxoglutarate aminotransferase (No1) (r_0681No1)
   2-oxoglutarate + erythro-4-hydroxy-L-glutamic acid + 8.6266e-07 prot_P23542 => 4-hydroxy-2-oxoglutarate + L-glutamate  (cytoplasm)
   Genes: AAT2

24. cytosine deaminase (No1) (r_0318No1)
   cytosine + H+ + H2O + 1.634e-06 prot_Q12178 => ammonium + uracil  (cytoplasm)
   Genes: FCY1

25. L-hydroxyproline reductase (NADP) (No1) (r_0687No1)
   1-pyrroline-3-hydroxy-5-carboxylic acid + 2 H+ + NADPH + 4.0026e-07 prot_P32263 => L-proline + NADP(+)  (cytoplasm)
   Genes: PRO3

26. poylamine oxidase (No1) (r_0936No1)
   H2O + N(1)-acetylspermine + oxygen + 7.1225e-06 prot_P50264 => 3-aminopropanal + hydrogen peroxide + N(1)-acetylspermidine  (cytoplasm)
   Genes: FMS1

27. polyamine oxidase (No1) (r_0929No1)
   H2O + N(1)-acetylspermidine + oxygen + 7.1225e-06 prot_P50264 => 3-aminopropanal + hydrogen peroxide + N-acetylputrescine  (cytoplasm)
   Genes: FMS1

28. proline oxidase (NAD) (No1) (r_0940No1)
   FAD [mitochondrion] + L-proline [mitochondrion] + 8.2919e-06 prot_P09368 [cytoplasm] => 1-pyrroline-5-carboxylate [mitochondrion] + FADH2 [mitochondrion]
   Genes: PUT1

29. 1-pyrroline-5-carboxylate dehydrogenase (No1) (r_0012No1)
   1-pyrroline-5-carboxylate [mitochondrion] + 2 H2O [mitochondrion] + NAD [mitochondrion] + 0.00018519 prot_P07275 [cytoplasm] => H+ [mitochondrion] + L-glutamate [mitochondrion] + NADH [mitochondrion]
   Genes: PUT2

30. aspartate transaminase (No1) (r_0217No1)
   L-glutamate [mitochondrion] + oxaloacetate [mitochondrion] + 4.8393e-07 prot_Q01802 [cytoplasm] => 2-oxoglutarate [mitochondrion] + L-aspartate [mitochondrion]
   Genes: AAT1

31. L-erythro-4-hydroxyglutamate:2-oxoglutarate aminotransferase (No1) (r_0682No1)
   2-oxoglutarate [mitochondrion] + erythro-4-hydroxy-L-glutamic acid [mitochondrion] + 8.6266e-07 prot_Q01802 [cytoplasm] => 4-hydroxy-2-oxoglutarate [mitochondrion] + L-glutamate [mitochondrion]
   Genes: AAT1

32. 1-pyrroline-5-carboxylate dehydrogenase (reversible) (No1) (r_0012_REVNo1)
   H+ [mitochondrion] + L-glutamate [mitochondrion] + NADH [mitochondrion] + 0.00018519 prot_P07275 [cytoplasm] => 1-pyrroline-5-carboxylate [mitochondrion] + 2 H2O [mitochondrion] + NAD [mitochondrion]
   Genes: PUT2

33. pyrroline-5-carboxylate reductase (No1) (r_0957No1)
   1-pyrroline-5-carboxylate + 2 H+ + NADPH + 4.0026e-07 prot_P32263 => L-proline + NADP(+)  (cytoplasm)
   Genes: PRO3

34. aspartate transaminase (No1) (r_0218No1)
   2-oxoglutarate [peroxisome] + L-aspartate [peroxisome] + 8.6266e-07 prot_P23542 [cytoplasm] => L-glutamate [peroxisome] + oxaloacetate [peroxisome]
   Genes: AAT2

35. tyrosine transaminase (No1) (r_1065No1)
   3-(4-hydroxyphenyl)pyruvate [peroxisome] + L-glutamate [peroxisome] + 4.1459e-07 prot_P23542 [cytoplasm] => 2-oxoglutarate [peroxisome] + L-tyrosine [peroxisome]
   Genes: AAT2

36. L-erythro-4-hydroxyglutamate:2-oxoglutarate aminotransferase (No1) (r_0683No1)
   2-oxoglutarate [peroxisome] + erythro-4-hydroxy-L-glutamic acid [peroxisome] + 8.6266e-07 prot_P23542 [cytoplasm] => 4-hydroxy-2-oxoglutarate [peroxisome] + L-glutamate [peroxisome]
   Genes: AAT2

37. aspartate transaminase (reversible) (No1) (r_0218_REVNo1)
   L-glutamate [peroxisome] + oxaloacetate [peroxisome] + 4.8393e-07 prot_P23542 [cytoplasm] => 2-oxoglutarate [peroxisome] + L-aspartate [peroxisome]
   Genes: AAT2

38. L-1-pyrroline-3-hydroxy-5-carboxylate dehydrogenase (No1) (r_0672No1)
   1-pyrroline-3-hydroxy-5-carboxylic acid [mitochondrion] + 2 H2O [mitochondrion] + NAD [mitochondrion] + 0.00018519 prot_P07275 [cytoplasm] => erythro-4-hydroxy-L-glutamic acid [mitochondrion] + H+ [mitochondrion] + NADH [mitochondrion]
   Genes: PUT2

39. L-1-pyrroline-3-hydroxy-5-carboxylate dehydrogenase (reversible) (No1) (r_0672_REVNo1)
   erythro-4-hydroxy-L-glutamic acid [mitochondrion] + H+ [mitochondrion] + NADH [mitochondrion] + 0.00018519 prot_P07275 [cytoplasm] => 1-pyrroline-3-hydroxy-5-carboxylic acid [mitochondrion] + 2 H2O [mitochondrion] + NAD [mitochondrion]
   Genes: PUT2

40. L-4-hydroxyglutamate semialdehyde dehydrogenase (reversible) (No1) (r_0673_REVNo1)
   erythro-4-hydroxy-L-glutamic acid [mitochondrion] + 2 H+ [mitochondrion] + NADH [mitochondrion] + 0.00018519 prot_P07275 [cytoplasm] => H2O [mitochondrion] + L-4-hydroxyglutamic semialdehyde [mitochondrion] + NAD [mitochondrion]
   Genes: PUT2

41. L-4-hydroxyglutamate semialdehyde dehydrogenase (No1) (r_0673No1)
   H2O [mitochondrion] + L-4-hydroxyglutamic semialdehyde [mitochondrion] + NAD [mitochondrion] + 0.00018519 prot_P07275 [cytoplasm] => erythro-4-hydroxy-L-glutamic acid [mitochondrion] + 2 H+ [mitochondrion] + NADH [mitochondrion]
   Genes: PUT2